iECDH10B_1368 (pascalaldo/bigg_models_data): Folate Metabolism
Organism: an organism or community that the file does not name
9 reactions and 10 genes.
The model file names no subsystems; reactions are grouped by the subsystem or pathway that their identifiers have in BiGG, VMH, KEGG or MetaCyc, so a group may be only a fragment of its pathway.

1. Glycolaldehyde dehydrogenase (GCALDD), EC 1.2.1.21
   Glycolaldehyde + H2O + Nicotinamide adenine dinucleotide -> Glycolate + 2 H+ + Nicotinamide adenine dinucleotide - reduced  (cytosol)
   Genes: ECDH10B_1541

2. Aminomethyltransferase (FOMETRi), EC 2.1.2.10
   5-Formyltetrahydrofolate + H+ -> H2O + 5,10-Methenyltetrahydrofolate  (cytosol)
   Genes: ECDH10B_3086

3. methenyltetrahydrofolate cyclohydrolase (MTHFC), EC 1.5.1.15, 3.5.4.9
   H2O + 5,10-Methenyltetrahydrofolate <-> 10-Formyltetrahydrofolate + H+  (cytosol)
   Genes: ECDH10B_0485

4. formyltetrahydrofolate deformylase (FTHFD), EC 3.5.1.10
   10-Formyltetrahydrofolate + H2O -> Formate + H+ + 5,6,7,8-Tetrahydrofolate  (cytosol)
   Genes: ECDH10B_1292

5. formate-tetrahydrofolate ligase (FTHFLi), EC 6.3.4.3
   ATP + Formate + 5,6,7,8-Tetrahydrofolate -> 10-Formyltetrahydrofolate + ADP + Phosphate  (cytosol)

6. Glycine Cleavage System (GLYCL), EC 1.4.4.2, 1.8.1.4, 2.1.2.10
   Glycine + Nicotinamide adenine dinucleotide + 5,6,7,8-Tetrahydrofolate -> CO2 + 5,10-Methylenetetrahydrofolate + Nicotinamide adenine dinucleotide - reduced + Ammonium  (cytosol)
   Genes: ECDH10B_3078 and ECDH10B_3077 and gcvT and ECDH10B_0096

7. methylenetetrahydrofolate dehydrogenase (NADP) (MTHFD), EC 1.5.1.5
   5,10-Methylenetetrahydrofolate + Nicotinamide adenine dinucleotide phosphate <-> 5,10-Methenyltetrahydrofolate + Nicotinamide adenine dinucleotide phosphate - reduced  (cytosol)
   Genes: ECDH10B_0485

8. Tetrahydrofolate aminomethyltransferase (THFAT), EC 2.1.2.10
   H2O + 5,10-Methenyltetrahydrofolate -> 5-Formyltetrahydrofolate + H+  (cytosol)
   Genes: ECDH10B_2718

9. 5,10-methylenetetrahydrofolate reductase (NADH) (MTHFR2), EC 1.5.1.20
   2 H+ + 5,10-Methylenetetrahydrofolate + Nicotinamide adenine dinucleotide - reduced -> 5-Methyltetrahydrofolate + Nicotinamide adenine dinucleotide  (cytosol)
   Genes: ECDH10B_4130

Genes: ECDH10B_3086, ECDH10B_1292, ECDH10B_1541, ECDH10B_3078, ECDH10B_3077, gcvT, ECDH10B_0096, ECDH10B_0485, ECDH10B_4130, ECDH10B_2718